One subsystem of AA2 (Toepfer-Lab/C7-maize-syncom), a genome-scale metabolic model of an organism or community that the file does not name: 4 reactions and 4 genes.
The model file names no subsystems; reactions are grouped by the subsystem or pathway that their identifiers have in BiGG, VMH, KEGG or MetaCyc, so a group may be only a fragment of its pathway.

reaction | equation | compartment | EC | gene rule | PMID
N-acetyl-D-mannosamine kinase | N-Acetyl-D-mannosamine + ATP → N-Acetyl-D-mannosamine 6-phosphate + ADP + H+ | cytosol | - | WP_079212477.1 | -
Catechol oxygen 2 3-oxidoreductasedecyclizing | Catechol + O2 → 2-Hydroxymuconate semialdehyde | cytosol | - | WP_231194111.1 | -
Aldose 1-epimerase | Alpha D-glucose ⇌ D-Glucose | cytosol | 5.1.3.3 | WP_007874648.1 | -
Hexokinase (D-fructose:ATP) | ATP + D-Fructose → ADP + D-Fructose 6-phosphate + H+ | cytosol | - | WP_079210959.1 | -

Genes: WP_079212477.1, WP_231194111.1, WP_007874648.1, WP_079210959.1

Subsystem: Carbohydrate Metabolism